One subsystem of AGORA2 Escherichia coli EC1738, a genome-scale metabolic model of Escherichia coli EC1738, version 2.01: 21 reactions and 22 genes.

1. Lysine biosynthesis AAA pathway 2/AcetylCoA to Lysine
   N2-Acetyl-L-aminoadipyl-delta-phosphate + NADPH => N2-Acetyl-L-aminoadipate semialdehyde + NADP+ + phosphate  (cytosol)
   Genes: ECEC1738_RS04720 or WP_000799956.1

2. N2-(D-1-carboxylethyl)-L-lysine:NADP+ oxidoreductase (L-lysine-forming)
   H2O + Lysopine + NADP+ <=> H+ + L-lysine + NADPH + Pyruvate  (cytosol)
   Genes: ECEC1738_RS21795 or WP_001301911.1

3. Lysine 2,3-aminomutase (EC 5.4.3.2)
   L-lysine <=> (3S)-3,6-Diaminohexanoate  (cytosol)
   Genes: ECEC1738_RS01280

4. lysine decarboxylase, EC 4.1.1.18
   H+ + L-lysine => 1,5-Diaminopentane + CO2  (cytosol)
   Genes: (WP_001295380.1 or WP_000978640.1) or ECEC1738_RS01355 or ECEC1738_RS23145

5. Cadaverine aminotranferase
   1,5-Diaminopentane + 2-Oxoglutarate => L-glutamate + H2O + H+ + Piperideine  (cytosol)

6. 5-aminopentanoate:2-oxoglutarate aminotransferase, EC 2.6.1.48
   5-Aminopentanoate + 2-Oxoglutarate <=> L-glutamate + 5-Oxopentanoate  (cytosol)

7. succinyldiaminopimelate transaminase, EC 2.6.1.17
   2-Oxoglutarate + N-Succinyl-LL-2,6-diaminoheptanedioate <=> L-glutamate + N-Succinyl-2-L-amino-6-oxoheptanedioate  (cytosol)
   Genes: 1005535.3.4418_8.peg

8. glutarate-semialdehyde:NAD+ oxidoreductase, EC 1.2.1.20
   H2O + NAD+ + 5-Oxopentanoate <=> Glutarate + 2 H+ + NADH  (cytosol)

9. glutaryl-CoA synthetase, EC 6.2.1.6
   ATP + CoA + Glutarate => ADP + glutaryl-CoA(5-) + phosphate  (cytosol)

10. Piperideine dehydrogenase, EC 1.5.1
   2 H2O + NAD+ + Piperideine => 5-Aminopentanoate + H+ + NADH  (cytosol)

11. Lysine racemase
   L-lysine <=> D-lysine  (cytosol)
   Genes: ECEC1738_RS02635 or ECEC1738_RS10040

12. D-2,6-Diaminohexanoic acid 5,6-aminomutase
   D-lysine <=> 2,5-Diaminohexanoate  (cytosol)
   Genes: WP_000045277.1

13. 4-hydroxy-tetrahydrodipicolinate synthase
   L-Aspartate 4-semialdehyde + Pyruvate <=> 4-hydroxy-tetrahydrodipicolinate + H2O + H+  (cytosol)
   Genes: 1005535.3.3483.peg

14. 4-hydroxy-tetrahydrodipicolinate reductase
   4-hydroxy-tetrahydrodipicolinate + H+ + NADH <=> H2O + NAD+ + 2,3,4,5-Tetrahydrodipicolinate  (cytosol)
   Genes: 1005535.3.261.peg

15. tetrahydrodipicolinate succinylase, EC 2.3.1.117
   H2O + Succinyl-CoA + 2,3,4,5-Tetrahydrodipicolinate => CoA + N-Succinyl-2-L-amino-6-oxoheptanedioate  (cytosol)
   Genes: 1005535.3.399.peg

16. N-acetyl-L,L-diaminopimelate deacetylase, EC 3.5.1.47
   H2O + N6-Acetyl-LL-2,6-diaminoheptanedioate <=> LL-2,6-Diaminoheptanedioate + Acetate  (cytosol)
   Genes: 1005535.3.4904_17.peg

17. diaminopimelate epimerase, EC 5.1.1.7
   LL-2,6-Diaminoheptanedioate <=> meso-2,6-Diaminoheptanedioate  (cytosol)
   Genes: WP_001160654.1 or ECEC1738_RS02810

18. diaminopimelate decarboxylase, EC 4.1.1.20
   meso-2,6-Diaminoheptanedioate + H+ => CO2 + L-lysine  (cytosol)
   Genes: 1005535.3.3171_21.peg

19. HMR 6975, EC 2.1.1.43
   S-Adenosyl-L-methionine + Peptidyl-L-lysine => Protein N6-Methyl-L-Lysine + S-Adenosyl-L-homocysteine  (cytosol)
   Genes: ECEC1738_RS10565

20. S-Adenosyl-L-Methionine:Cytochrome-C-L-Lysine N6-Methyltransferase, EC 2.1.1.43
   Protein N6-Methyl-L-Lysine + S-Adenosyl-L-methionine => Protein N6,N6-dimethyl-L-lysine + S-Adenosyl-L-homocysteine  (cytosol)
   Genes: ECEC1738_RS10565

21. succinyl-diaminopimelate desuccinylase, EC 3.5.1.18
   H2O + N-Succinyl-LL-2,6-diaminoheptanedioate => LL-2,6-Diaminoheptanedioate + Succinate  (cytosol)
   Genes: 1005535.3.3476.peg

Subsystem: Lysine metabolism